Pathway: beta-Lactam resistance - Methylomonas sp. DH-1
KEGG pathway mdh01501
Organism: Methylomonas sp. DH-1 (Prokaryotes > Bacteria > other Gammaproteobacteria > Methylomonas)
Genes are placed on KEGG's reference pathway by orthology. The organism may not use every step.
Only part of this genome's gene assignments is listed here.
Class: Human Diseases > Drug resistance: antimicrobial

The beta-lactam antibiotics are the most widely used group of antibiotics, which exert their effect by interfering with the structural crosslinking of peptidoglycans in bacterial cell walls. Over the past decades, a rapid increase in the number of beta-lactam-resistant clinical isolates is observed. Bacterial resistance to beta-lactam antibiotics can be achieved by any of the following strategies: producing inactivating enzymes called beta-lactamases, altering the beta-lactam targets of penicillin-binding proteins (PBPs), reducing transport of beta-lactams into the periplasmic space via changes in porins, and using the mechanisms for exclusion of beta-lactams by way of efflux pumps. Resistance may result from intrinsic properties of organisms, through gene mutations, and through plasmid- and transposon-specified genes.

Interactions and regulation (reference wiring, genes placed by orthology)
  beta-Lactam antibiotics inhibits AYM39_19850 [mrcA] and the complex of AYM39_10160 [acrB] + AYM39_06025 [acrA]/AYM39_10155 [acrA]/AYM39_13850 [acrA] + AYM39_06020 [tolC] group (AYM39_06020 [tolC], AYM39_10510 [tolC], AYM39_17400 [tolC], AYM39_17540 [tolC], AYM39_21660 [tolC], AYM39_22105 [tolC], AYM39_01805 [oprM], AYM39_10285 [oprM], AYM39_13860 [oprM], AYM39_16315 [oprM]).
  beta-Lactam antibiotics indirectly activates AYM39_19860 [ampG].

Genes
  AYM39_06025: efflux transporter periplasmic adaptor subunit [K03585]
  AYM39_10155: efflux transporter periplasmic adaptor subunit [K03585]
  AYM39_13850: efflux transporter periplasmic adaptor subunit [K03585]
  AYM39_19850: peptidase [K05366; EC 2.4.99.28, 3.4.16.4]
  AYM39_19860: AmpG family muropeptide MFS transporter [K08218]
  AYM39_06020: transporter [K12340]
  AYM39_10510: channel protein TolC [K12340]
  AYM39_17400: transporter [K12340]
  AYM39_17540: type I secretion protein TolC [K12340]
  AYM39_21660: hypothetical protein [K12340]
  AYM39_22105: hypothetical protein [K12340]
  AYM39_10160: acriflavine resistance protein B [K18138]
  AYM39_01805: transporter [K18139]
  AYM39_10285: transporter [K18139]
  AYM39_13860: RND transporter [K18139]
  AYM39_16315: RND transporter [K18139]
